AGORA2 Escherichia coli DEC14C: Vitamin B2 metabolism
Organism: Escherichia coli DEC14C
14 reactions and 17 genes.

1. 3,4-Dihydroxy-2-butanone-4-phosphate synthase (DB4PS), EC 4.1.99.12
   D-ribulose 5-phosphate(2-) -> 3,4-dihydroxy-2-butanone 4-phosphate + Formate + H+  (cytosol)
   Genes: 868203.3.3603_6.peg

2. riboflavin synthase (RBFSa), EC 2.5.1.9
   4-(1-D-Ribitylamino)-5-aminouracil + 3,4-dihydroxy-2-butanone 4-phosphate -> 6,7-Dimethyl-8-(1-D-ribityl)lumazine + 2 H2O + phosphate  (cytosol)
   Genes: 868203.3.544_8.peg

3. riboflavin synthase (RBFSb), EC 2.5.1.9
   2 6,7-Dimethyl-8-(1-D-ribityl)lumazine -> 4-(1-D-Ribitylamino)-5-aminouracil + Riboflavin  (cytosol)
   Genes: 868203.3.1971_10.peg

4. Riboflavin Kinase (RBFK), EC 2.7.1.26
   ATP + Riboflavin -> ADP + FMN + H+  (cytosol)
   Genes: 868203.3.131_19_17.peg

5. FMN Adenylyltransferase (FMNAT), EC 2.7.7.2
   ATP + FMN + H+ -> FAD + Diphosphate  (cytosol)
   Genes: 868203.3.131_19_17.peg

6. FMN reductase (FMNRx), EC 1.5.1.29
   FMN + H+ + NADH -> Reduced FMN + NAD+  (cytosol)
   Genes: WP_001028096.1 or BD97_RS17695

7. diaminohydroxyphosphoribosylaminopryrimidine deaminase (25drapp) (DHPPDA2), EC 3.5.4.26
   2,5-Diamino-6-(ribosylamino)-4-(3H)-pyrimidinone 5-phosphate + H2O + H+ -> 5-Amino-6-(5-phosphoribosylamino)uracil + Ammonium  (cytosol)
   Genes: 868203.3.543_2_5.peg

8. 5-amino-6-(5-phosphoribosylamino)uracil reductase (APRAUR), EC 1.1.1.193
   5-Amino-6-(5-phosphoribosylamino)uracil + H+ + NADPH -> 5-Amino-6-(5-phosphoribitylamino)uracil + NADP+  (cytosol)
   Genes: 868203.3.543_2_5.peg

9. pyrimidine phosphatase (PMDPHT), EC 3.1.3.-
   5-Amino-6-(5-phosphoribitylamino)uracil + H2O -> 4-(1-D-Ribitylamino)-5-aminouracil + phosphate  (cytosol)

10. Ferroxidase (FERO), EC 1.16.3.1
   4 Fe2+ + 4 H+ + O2 -> 4 Fe3+ + 2 H2O  (cytosol)
   Genes: BD97_RS18645

11. GTP cyclohydrolase II (GTPCII), EC 3.5.4.25
   GTP + 3 H2O -> 2,5-Diamino-6-hydroxy-4-(5-phosphoribosylamino)-pyrimidine + Formate + 2 H+ + Diphosphate  (cytosol)
   Genes: 868203.3.1553.peg

12. diaminohydroxyphosphoribosylaminopyrimidine deaminase (DHPPDA), EC 3.5.4.26
   2,5-Diamino-6-hydroxy-4-(5-phosphoribosylamino)-pyrimidine + H2O + H+ -> 5-Amino-6-(5-phosphoribosylamino)uracil + Ammonium  (cytosol)
   Genes: (BD97_RS20695 and BD97_RS20695) or (WP_001295158.1 or BD97_RS08280)

13. GTP diphosphokinase (GTPDPK), EC 2.7.6.5
   ATP + GTP -> AMP + Guanosine 3-diphosphate 5-triphosphate + H+  (cytosol)
   Genes: BD97_RS08790 or BD97_RS04250 or WP_000226824.1

14. 5-Nucleotidase (dTMP) (NTD5_a), EC 3.1.3.35, 3.1.3.5, 3.1.3.89
   H2O + NMN -> phosphate + N-Ribosylnicotinamide  (cytosol)
   Genes: BD97_RS20350 or BD97_RS01760

Genes: 868203.3.543_2_5.peg, 868203.3.3603_6.peg, BD97_RS20695, WP_001295158.1, BD97_RS08280, BD97_RS18645, 868203.3.131_19_17.peg, WP_001028096.1, BD97_RS17695, 868203.3.1553.peg, BD97_RS08790, BD97_RS04250, WP_000226824.1, BD97_RS20350, BD97_RS01760, 868203.3.544_8.peg, 868203.3.1971_10.peg